Pathway: Folate biosynthesis - Methylorubrum extorquens CM4
KEGG pathway mch00790
Organism: Methylorubrum extorquens CM4 (Prokaryotes > Bacteria > Alphaproteobacteria > Methylorubrum)
The steps and any description are KEGG's general ones. This genome's genes are matched to them by orthology.
Class: Metabolism > Metabolism of cofactors and vitamins

## PreQ1 biosynthesis, GTP => 7-Aminomethyl-7-deazaguanine (module M00988, complete in this genome)
Step 1: GTP => Formamidopyrimidine nucleoside triphosphate. GTP + H2O <=> Formamidopyrimidine nucleoside triphosphate (R00428, EC 3.5.4.16). Catalysed by GTP cyclohydrolase IA: Mchl_2540.
Step 2: Formamidopyrimidine nucleoside triphosphate => 2,5-Diaminopyrimidine nucleoside triphosphate. Formamidopyrimidine nucleoside triphosphate + H2O <=> 2,5-Diaminopyrimidine nucleoside triphosphate + Formate (R05046, EC 3.5.4.16). Catalysed by GTP cyclohydrolase IA: Mchl_2540.
Step 3: 2,5-Diaminopyrimidine nucleoside triphosphate <=> 2,5-Diamino-6-(5'-triphosphoryl-3',4'-trihydroxy-2'-oxopentyl)-amino-4-oxopyrimidine (R05048, EC 3.5.4.16). Catalysed by GTP cyclohydrolase IA: Mchl_2540.
Step 4: 2,5-Diamino-6-(5'-triphosphoryl-3',4'-trihydroxy-2'-oxopentyl)-amino-4-oxopyrimidine => 7,8-Dihydroneopterin 3'-triphosphate. 7,8-Dihydroneopterin 3'-triphosphate + H2O <=> 2,5-Diamino-6-(5'-triphosphoryl-3',4'-trihydroxy-2'-oxopentyl)-amino-4-oxopyrimidine (R04639, EC 3.5.4.16). Catalysed by GTP cyclohydrolase IA: Mchl_2540.
Step 5: 7,8-Dihydroneopterin 3'-triphosphate => 6-Carboxy-5,6,7,8-tetrahydropterin. 7,8-Dihydroneopterin 3'-triphosphate + H2O <=> 6-Carboxy-5,6,7,8-tetrahydropterin + Acetaldehyde + Triphosphate (R09959, EC 4.1.2.50). Catalysed by 6-pyruvoyltetrahydropterin/6-carboxytetrahydropterin synthase: Mchl_1386.
Step 6: 6-Carboxy-5,6,7,8-tetrahydropterin => 7-Carboxy-7-carbaguanine. 6-Carboxy-5,6,7,8-tetrahydropterin <=> 7-Carboxy-7-carbaguanine + Ammonia (R10002, EC 4.3.99.3). Catalysed by 7-carboxy-7-deazaguanine synthase: Mchl_1382.
Step 7: 7-Carboxy-7-carbaguanine => 7-Cyano-7-carbaguanine. 2 ATP + Ammonia + 7-Carboxy-7-carbaguanine <=> 2 AMP + 2 Diphosphate + 7-Cyano-7-carbaguanine (R09978, EC 6.3.4.20). Catalysed by 7-cyano-7-deazaguanine synthase: Mchl_1387.
Step 8: 7-Cyano-7-carbaguanine => 7-Aminomethyl-7-carbaguanine. 7-Aminomethyl-7-carbaguanine + 2 NADP+ <=> 7-Cyano-7-carbaguanine + 2 NADPH + 2 H+ (R07605, EC 1.7.1.13). Catalysed by 7-cyano-7-deazaguanine reductase: Mchl_3011.

## Molybdenum cofactor biosynthesis, GTP => molybdenum cofactor (module M00880, complete in this genome)
Step 1: GTP => (8S)-3',8-Cyclo-7,8-dihydroguanosine 5'-triphosphate. GTP + S-Adenosyl-L-methionine + Reduced acceptor <=> (8S)-3',8-Cyclo-7,8-dihydroguanosine 5'-triphosphate + 5'-Deoxyadenosine + L-Methionine + Acceptor (R09394, EC 4.1.99.22). Catalysed by GTP 3',8-cyclase: Mchl_2877.
Step 2: (8S)-3',8-Cyclo-7,8-dihydroguanosine 5'-triphosphate => Precursor Z. (8S)-3',8-Cyclo-7,8-dihydroguanosine 5'-triphosphate + H2O <=> Precursor Z + Diphosphate (R11372, EC 4.6.1.17). Catalysed by cyclic pyranopterin monophosphate synthase: Mchl_5136.
Step 3: Precursor Z => Molybdopterin. Precursor Z + 2 Thiocarboxy-[sulfur-carrier protein] <=> Molybdopterin + 2 Sulfur-carrier protein (R09395, EC 2.8.1.12). Catalysed by molybdopterin synthase catalytic subunit: Mchl_1786.
Step 4: Molybdopterin => Adenylated molybdopterin. ATP + Molybdopterin <=> Diphosphate + Adenylated molybdopterin (R09726, EC 2.7.7.75). Catalysed by molybdopterin adenylyltransferase: Mchl_0958.
Step 5: Adenylated molybdopterin => Molybdoenzyme molybdenum cofactor. Adenylated molybdopterin + Molybdate <=> Molybdoenzyme molybdenum cofactor + AMP + H2O (R09735, EC 2.10.1.1). Catalysed by molybdopterin molybdotransferase: Mchl_3072, Mchl_3074, Mchl_5137, Mchl_3071, Mchl_5512.

## Tetrahydrofolate biosynthesis, GTP => THF (module M00126, partly present)
Step 1: GTP => Formamidopyrimidine nucleoside triphosphate. Reaction R00428 (Mchl_2540), as in step 1 of module M00988.
Step 2: Formamidopyrimidine nucleoside triphosphate => 2,5-Diaminopyrimidine nucleoside triphosphate. Reaction R05046 (Mchl_2540), as in step 2 of module M00988.
Step 3: 2,5-Diaminopyrimidine nucleoside triphosphate => 2,5-Diamino-6-(5'-triphosphoryl-3',4'-trihydroxy-2'-oxopentyl)-amino-4-oxopyrimidine. Reaction R05048 (Mchl_2540), as in step 3 of module M00988.
Step 4: 2,5-Diamino-6-(5'-triphosphoryl-3',4'-trihydroxy-2'-oxopentyl)-amino-4-oxopyrimidine => 7,8-Dihydroneopterin 3'-triphosphate. Reaction R04639 (Mchl_2540), as in step 4 of module M00988.
Step 5: 7,8-Dihydroneopterin 3'-triphosphate => Dihydroneopterin phosphate. Reaction R04638. No gene is listed for this step.
Step 6: Dihydroneopterin phosphate => 7,8-Dihydroneopterin. Reaction R04621. No gene is listed for this step.
Step 7: 7,8-Dihydroneopterin => 6-(Hydroxymethyl)-7,8-dihydropterin. 7,8-Dihydroneopterin <=> Glycolaldehyde + 6-(Hydroxymethyl)-7,8-dihydropterin (R03504, EC 4.1.2.25). Catalysed by 7,8-dihydroneopterin aldolase/epimerase/oxygenase: Mchl_2149.
Step 8: 6-(Hydroxymethyl)-7,8-dihydropterin => 6-Hydroxymethyl-7,8-dihydropterin diphosphate. ATP + 6-(Hydroxymethyl)-7,8-dihydropterin <=> AMP + 6-Hydroxymethyl-7,8-dihydropterin diphosphate (R03503, EC 2.7.6.3). Catalysed by 2-amino-4-hydroxy-6-hydroxymethyldihydropteridine diphosphokinase: Mchl_2148.
Step 9: From the product of step 7: 6-(Hydroxymethyl)-7,8-dihydropterin => Dihydropteroate. 6-(Hydroxymethyl)-7,8-dihydropterin + 4-Aminobenzoate <=> Dihydropteroate + H2O (R03066, EC 2.5.1.15). Catalysed by dihydropteroate synthase: Mchl_2150.
Step 10: From the product of step 8: 6-Hydroxymethyl-7,8-dihydropterin diphosphate => Dihydropteroate. 6-Hydroxymethyl-7,8-dihydropterin diphosphate + 4-Aminobenzoate <=> Diphosphate + Dihydropteroate (R03067, EC 2.5.1.15). Catalysed by dihydropteroate synthase: Mchl_2150.
Step 11: Dihydropteroate => Dihydrofolate. ATP + Dihydropteroate + L-Glutamate <=> ADP + Orthophosphate + Dihydrofolate (R02237, EC 6.3.2.12, 6.3.2.17). Catalysed by dihydrofolate synthase / folylpolyglutamate synthase: Mchl_4908, Mchl_5701.
Step 12: Dihydrofolate <=> Tetrahydrofolate. Tetrahydrofolate + NAD+ <=> Dihydrofolate + NADH + H+ (R00936, EC 1.5.1.3). Catalysed by dihydrofolate reductase: Mchl_2886. Alternatively: Tetrahydrofolate + NADP+ <=> Dihydrofolate + NADPH + H+ (R00939, EC 1.5.1.3). Catalysed by dihydrofolate reductase: Mchl_2886.

## Further reactions
GTP => 2,5-Diamino-6-(5-phospho-D-ribosylamino)pyrimidin-4(3H)-one. GTP + 4 H2O <=> Formate + 2,5-Diamino-6-(5-phospho-D-ribosylamino)pyrimidin-4(3H)-one + 2 Orthophosphate (R00425, EC 3.5.4.25). Catalysed by 3,4-dihydroxy 2-butanone 4-phosphate synthase / GTP cyclohydrolase II: Mchl_3217.
7,8-Dihydroneopterin 3'-triphosphate => 6-Pyruvoyltetrahydropterin. 7,8-Dihydroneopterin 3'-triphosphate <=> 6-Pyruvoyltetrahydropterin + Triphosphate (R04286, EC 4.2.3.12). Catalysed by 6-pyruvoyltetrahydropterin/6-carboxytetrahydropterin synthase: Mchl_1386.
7,8-Dihydroneopterin => 7,8-Dihydroxanthopterin. 7,8-Dihydroneopterin + Oxygen <=> 7,8-Dihydroxanthopterin + Formate + Glycolaldehyde (R11037, EC 1.13.11.81). Catalysed by 7,8-dihydroneopterin aldolase/epimerase/oxygenase: Mchl_2149.
7,8-Dihydroneopterin <=> 7,8-Dihydromonapterin (R11073, EC 5.1.99.8). Catalysed by 7,8-dihydroneopterin aldolase/epimerase/oxygenase: Mchl_2149.
4-(beta-D-Ribofuranosyl)aniline 5'-phosphate + 6-Hydroxymethyl-7,8-dihydropterin diphosphate => N-[(7,8-Dihydropterin-6-yl)methyl]-4-(beta-D-ribofuranosyl)aniline 5'-phosphate. 6-Hydroxymethyl-7,8-dihydropterin diphosphate + 4-(beta-D-Ribofuranosyl)aniline 5'-phosphate <=> N-[(7,8-Dihydropterin-6-yl)methyl]-4-(beta-D-ribofuranosyl)aniline 5'-phosphate + Diphosphate (R10339, EC 2.5.1.105). Catalysed by 7,8-dihydropterin-6-yl-methyl-4-(beta-D-ribofuranosyl)aminobenzene 5'-phosphate synthase: Mchl_4302.
Dihydrofolate <=> Folate. Dihydrofolate + NAD+ <=> Folate + NADH + H+ (R02235, EC 1.5.1.3). Catalysed by dihydrofolate reductase: Mchl_2886.
Folate => Tetrahydrofolate. Tetrahydrofolate + 2 NAD+ <=> Folate + 2 NADH + 2 H+ (R00937, EC 1.5.1.3). Catalysed by dihydrofolate reductase: Mchl_2886.
Tetrahydrofolate <=> THF-L-glutamate. ATP + Tetrahydrofolate + L-Glutamate <=> ADP + Orthophosphate + THF-L-glutamate (R00942, EC 6.3.2.17). Catalysed by dihydrofolate synthase / folylpolyglutamate synthase: Mchl_4908, Mchl_5701.
Folate => Tetrahydrofolate. Tetrahydrofolate + 2 NADP+ <=> Folate + 2 NADPH + 2 H+ (R00940, EC 1.5.1.3). Catalysed by dihydrofolate reductase: Mchl_2886.
Dihydrofolate <=> Folate. Dihydrofolate + NADP+ <=> Folate + NADPH + H+ (R02236, EC 1.5.1.3). Catalysed by dihydrofolate reductase: Mchl_2886.
4a-Hydroxytetrahydrobiopterin => Dihydrobiopterin. 4a-Hydroxytetrahydrobiopterin <=> Dihydrobiopterin + H2O (R04734, EC 4.2.1.96). Catalysed by 4a-hydroxytetrahydrobiopterin dehydratase: Mchl_2141.
7,8-Dihydrobiopterin => Tetrahydrobiopterin. Tetrahydrobiopterin + NADP+ <=> 7,8-Dihydrobiopterin + NADPH + H+ (R11765, EC 1.5.1.3). Catalysed by dihydrofolate reductase: Mchl_2886.
Molybdoenzyme molybdenum cofactor => Guanylyl molybdenum cofactor. Molybdoenzyme molybdenum cofactor + GTP <=> Guanylyl molybdenum cofactor + Diphosphate (R11581, EC 2.7.7.77). Catalysed by molybdenum cofactor guanylyltransferase: Mchl_5026.
Molybdoenzyme molybdenum cofactor => Cytidylyl molybdenum cofactor. Molybdoenzyme molybdenum cofactor + CTP <=> Cytidylyl molybdenum cofactor + Diphosphate (R11582, EC 2.7.7.76). Catalysed by molybdenum cofactor cytidylyltransferase: Mchl_1187, Mchl_1188.
Chorismate => 4-Amino-4-deoxychorismate. Chorismate + L-Glutamine <=> 4-Amino-4-deoxychorismate + L-Glutamate (R01716, EC 2.6.1.85). Catalysed by para-aminobenzoate synthetase component II: Mchl_4275; para-aminobenzoate synthetase component I: Mchl_4276.
7,8-Dihydromethanopterin => 5,6,7,8-Tetrahydromethanopterin. 5,6,7,8-Tetrahydromethanopterin + NADP+ <=> 7,8-Dihydromethanopterin + H+ + NADPH (R03388, EC 1.5.1.47). Catalysed by dihydromethanopterin reductase: Mchl_4298.
5-Phospho-alpha-D-ribose 1-diphosphate + 4-Hydroxybenzoate => 4-(beta-D-Ribofuranosyl)phenol 5'-phosphate. 5-Phospho-alpha-D-ribose 1-diphosphate + 4-Hydroxybenzoate <=> 4-(beta-D-Ribofuranosyl)phenol 5'-phosphate + CO2 + Diphosphate (R11102, EC 2.4.2.54). Catalysed by beta-ribofuranosylaminobenzene 5'-phosphate synthase: Mchl_2163.
THF-polyglutamate <=> THF-polyglutamate. ATP + THF-polyglutamate(n) + L-Glutamate <=> ADP + Orthophosphate + THF-polyglutamate(n+1) (R04241, EC 6.3.2.17). Catalysed by dihydrofolate synthase / folylpolyglutamate synthase: Mchl_4908, Mchl_5701.

## Modules complete in this genome
Molybdenum cofactor biosynthesis, GTP => molybdenum cofactor (M00880)
PreQ1 biosynthesis, GTP => 7-Aminomethyl-7-deazaguanine (M00988)
